Path2Models BMID000000141218: Sulfur metabolism
Organism: Burkholderia cenocepacia (strain AU 1054)
14 reactions and 26 genes.
The model assigns no subsystems; reactions are grouped by the KEGG pathway of their KEGG reaction, so a group may be only a fragment of its pathway. Arrows are two-way because the pipeline did not curate directions.

reaction | equation | compartment | EC | gene rule | PMID
MNXR30965_i: O3-acetyl-L-serine:hydrogen-sulfide 2-amino-2-carboxyethyltransferase | acetate + L-cysteine zwitterion ⇌ O-acetyl-L-serine zwitterion + hydrogen sulfide | intracellular | 2.5.1.47, 2.5.1.49, 2.5.1.65, 4.2.99.8 | Bcen_0576 or Bcen_5540 or MetaCyc_GHKX_5617_MONOMER or MetaCyc_GHKX_592_MONOMER | -
MNXR4808_i: acetyl-CoA:L-serine O-acetyltransferase | CoA + O-acetyl-L-serine zwitterion ⇌ acetyl-CoA(4-) + L-serine | intracellular | 2.3.1.30 | Bcen_5118 or Bcen_5994 or MetaCyc_GHKX_6080_MONOMER or MetaCyc_GHKX_5195_MONOMER | -
MNXR32404_i: O4-succinyl-L-homoserine:hydrogen sulfide S-(3-amino-3-carboxypropyl)transferase | O-succinyl-L-homoserinate(1-) + hydrogen sulfide ⇌ homocysteine zwitterion + succinate(2-) | intracellular | 2.5.1.-, 2.5.1.48, 4.2.99.9 | Bcen_4401 | -
MNXR4987_i: Taurine, 2-oxoglutarate:O2 oxidoreductase (sulfite-forming) | CO(2) + ammonioacetaldehyde + succinate(2-) + HSO(3)(-) ⇌ 2-oxoglutarate + taurine + dioxygen | intracellular | 1.14.11.17 | Bcen_1245 or Bcen_4348 or MetaCyc_GHKX_4422_MONOMER or MetaCyc_GHKX_1280_MONOMER | -
MNXR60372_i: alkanesulfonate, reduced-FMN:oxygen oxidoreductase | 2 H(+) + H2O + aldehyde + flavin mononucleotide + HSO(3)(-) ⇌ FMNH2 + dioxygen + an alkanesulfonate | intracellular | 1.14.14.5 | MetaCyc_GHKX_4008_MONOMER or MetaCyc_GHKX_4185_MONOMER or MetaCyc_GHKX_1113_MONOMER | -
MNXR32737_i: hydrogen-sulfide:NADP+ oxidoreductase | 3 H2O + 3 NADP(+) + hydrogen sulfide ⇌ 3 H(+) + 3 NADPH + HSO(3)(-) | intracellular | 1.8.1.2, 1.8.2.2 | Bcen_1864 or MetaCyc_GHKX_3939_MONOMER | -
MNXR4102_i: adenosine 3',5'-bisphosphate,sulfite:oxidized-thioredoxin oxidoreductase (3'-phosphoadenosine-5'-phosphosulfate -forming) | H(+) + thioredoxin disulfide + adenosine 3',5'-bisphosphate + HSO(3)(-) ⇌ thioredoxin + 3'-phosphoadenosine-5'-phosphosulfate | intracellular | 1.8.4.8 | Bcen_1862 or MetaCyc_GHKX_1906_MONOMER | -
MNXR513_i: ATP:adenylylsulfate 3'-phosphotransferase | H(+) + 3'-phosphoadenosine-5'-phosphosulfate + ADP ⇌ adenosine 5'-phosphosulfate + ATP | intracellular | 2.7.1.25 | Bcen_0303 or MetaCyc_GHKX_309_MONOMER | -
MNXR4764_i: ATP:sulfate adenylyltransferase | H(+) + ATP + sulfate ⇌ diphosphate(3-) + adenosine 5'-phosphosulfate | intracellular | 2.7.7.4 | Bcen_1860 or Bcen_1861 or MetaCyc_GHKX_1904_MONOMER or MetaCyc_GHKX_1905_MONOMER | -
MNXR966_i: 3'-Phospho-5'-adenylyl sulfate 3'-phosphohydrolase | H2O + 3'-phosphoadenosine-5'-phosphosulfate ⇌ adenosine 5'-phosphosulfate + phosphate | intracellular | 3.1.3.7 | Bcen_0303 | -
MNXR4859_i: ADP:sulfate adenylyltransferase | H(+) + sulfate + ADP ⇌ adenosine 5'-phosphosulfate + phosphate | intracellular | 2.7.7.5 | Bcen_1860 or Bcen_1861 | -
MNXR5457_i: Adenylylsulfate sulfohydrolase | H2O + adenosine 5'-phosphosulfate ⇌ 2 H(+) + AMP + sulfate | intracellular | 3.6.2.1 | Bcen_1860 or Bcen_1861 | -
MNXR56739_i: Hydrogen-sulfide:ferredoxin oxidoreductase | 8 H(+) + 3 reduced ferredoxin + HSO(3)(-) ⇌ 3 oxidized ferredoxin + 3 H2O + hydrogen sulfide | intracellular | 1.8.7.1 | Bcen_1864 | -
MNXR56720_i: hydrogen-sulfide:acceptor oxidoreductase | 3 H2O + hydrogen sulfide + an oxidized electron acceptor ⇌ 6 H(+) + AH2 + HSO(3)(-) | intracellular | 1.8.99.1 | Bcen_1864 | -

Genes: Bcen_1860, Bcen_1861, MetaCyc_GHKX_1904_MONOMER, MetaCyc_GHKX_1905_MONOMER, Bcen_0303, MetaCyc_GHKX_309_MONOMER, Bcen_4401, Bcen_0576, Bcen_5540, MetaCyc_GHKX_5617_MONOMER, MetaCyc_GHKX_592_MONOMER, Bcen_5118, Bcen_5994, MetaCyc_GHKX_6080_MONOMER, MetaCyc_GHKX_5195_MONOMER, Bcen_1245, Bcen_4348, MetaCyc_GHKX_4422_MONOMER, MetaCyc_GHKX_1280_MONOMER, Bcen_1862, MetaCyc_GHKX_1906_MONOMER, Bcen_1864, MetaCyc_GHKX_3939_MONOMER, MetaCyc_GHKX_4008_MONOMER, MetaCyc_GHKX_4185_MONOMER, MetaCyc_GHKX_1113_MONOMER